oxygenic photosynthesis in Medicago truncatula
Subsystem of Medicago_truncatula_SEED_model (dengxiao01/model_contorl), a genome-scale metabolic model of Medicago truncatula. It holds 5 reactions and 35 genes.
The model file names no subsystems; reactions are grouped by the subsystem or pathway that their identifiers have in BiGG, VMH, KEGG or MetaCyc, so a group may be only a fragment of its pathway.

1. TPNH ferredoxin reductase, EC 1.18.1.2
   NADP + H+ + 2 Reduced-ferredoxins => NADPH + 2 Oxidized-ferredoxins  (cytosol_0)
   Genes: Medtr5g022300.1 or Medtr2g030200.1

2. TPNH ferredoxin reductase d0, EC 1.18.1.2
   NADP + H+ + 2 Reduced-ferredoxins => NADPH + 2 Oxidized-ferredoxins  (stroma_0)
   Genes: Medtr5g022300.1 or Medtr2g030200.1

3. plastoquinol plastocyanin reductase, EC 1.10.9.1, 1.10.99.1
   2 Oxidized-Plastocyanins + (all-E)-2,3-dimethyl-5-(3,7,11,15,19,23,27,31,35-nonamethyl-2,6,10,14,18,22,26,30,34-hexatricontanonaenyl)-1,4-benzenediol => 2 H+ + (all-E)-2,3-dimethyl-5-(3,7,11,15,19,23,27,31,35-nonamethyl-2,6,10,14,18,22,26,30,34-hexatricontanonaenyl)-2,5-cyclohexadiene-1-4-dione + 2 Plastocyanin-Reduced  (cytosol_0)
   Genes: Medtr2g089510.1 or Medtr4g050840.1 or (Medtr0002s0690.1 or Medtr4g050860.1) or Medtr7g100030.1

4. plastoquinol plastocyanin reductase d0, EC 1.10.9.1, 1.10.99.1
   2 Oxidized-Plastocyanins + (all-E)-2,3-dimethyl-5-(3,7,11,15,19,23,27,31,35-nonamethyl-2,6,10,14,18,22,26,30,34-hexatricontanonaenyl)-1,4-benzenediol => 2 H+ + (all-E)-2,3-dimethyl-5-(3,7,11,15,19,23,27,31,35-nonamethyl-2,6,10,14,18,22,26,30,34-hexatricontanonaenyl)-2,5-cyclohexadiene-1-4-dione + 2 Plastocyanin-Reduced  (stroma_0)
   Genes: Medtr2g089510.1 or Medtr4g050840.1 or (Medtr0002s0690.1 or Medtr4g050860.1) or Medtr7g100030.1

5. H2O:plastoquinone reductase (light-dependent), EC 1.10.3.9
   2 H2O + 4 hn + 2 (all-E)-2,3-dimethyl-5-(3,7,11,15,19,23,27,31,35-nonamethyl-2,6,10,14,18,22,26,30,34-hexatricontanonaenyl)-2,5-cyclohexadiene-1-4-dione => O2 + 2 (all-E)-2,3-dimethyl-5-(3,7,11,15,19,23,27,31,35-nonamethyl-2,6,10,14,18,22,26,30,34-hexatricontanonaenyl)-1,4-benzenediol  (stroma_0)
   Genes: (Medtr0002s0700.1 or Medtr4g050850.1 or Medtr5g055290.1) or (Medtr4g051375.1 or Medtr2g062930.1) or Medtr2g064650.1 or Medtr3g088040.1 or Medtr0002s0420.1 or (Medtr0002s0740.1 or Medtr4g051370.1) or (Medtr5g018670.1 or Medtr8g078870.1) or (Medtr5g090410.1 or Medtr3g449930.1) or Medtr8g005175.2 or Medtr4g019000.1 or Medtr4g050880.1 or Medtr8g041720.1 or Medtr2g062940.1 or Medtr1g070495.1 or Medtr8g056780.1 or Medtr4g075040.1 or (Medtr4g051290.1 or Medtr1g086380.1 or Medtr7g017540.1 or Medtr0002s0380.1 or Medtr7g021750.1) or Medtr4g073360.1